Reactions with no subsystem in Bacillus cereus (strain AH820) (part 28 of 76)
Subsystem of Path2Models BMID000000140499, a genome-scale metabolic model of Bacillus cereus (strain AH820). It holds 771 reactions and 20000 genes.

reaction | equation | compartment | EC | gene rule | PMID
(continued) or MetaCyc_GHSL_820_MONOMER_3750 or MetaCyc_GHSL_820_MONOMER_3751 or MetaCyc_GHSL_820_MONOMER_3752 or MetaCyc_GHSL_820_MONOMER_3753 or MetaCyc_GHSL_820_MONOMER_3754 or MetaCyc_GHSL_820_MONOMER_3755 or MetaCyc_GHSL_820_MONOMER_3756 or MetaCyc_GHSL_820_MONOMER_3757 or MetaCyc_GHSL_820_MONOMER_3758 or MetaCyc_GHSL_820_MONOMER_3759 or MetaCyc_GHSL_820_MONOMER_3760 or MetaCyc_GHSL_820_MONOMER_3761 or MetaCyc_GHSL_820_MONOMER_3762 or MetaCyc_GHSL_820_MONOMER_3763 or MetaCyc_GHSL_820_MONOMER_3764 or MetaCyc_GHSL_820_MONOMER_3765 or MetaCyc_GHSL_820_MONOMER_3766 or MetaCyc_GHSL_820_MONOMER_3767 or MetaCyc_GHSL_820_MONOMER_3768 or MetaCyc_GHSL_820_MONOMER_3769 or MetaCyc_GHSL_820_MONOMER_3770 or MetaCyc_GHSL_820_MONOMER_3771 or MetaCyc_GHSL_820_MONOMER_3772 or MetaCyc_GHSL_820_MONOMER_3773 or MetaCyc_GHSL_820_MONOMER_3774 or MetaCyc_GHSL_820_MONOMER_3775 or MetaCyc_GHSL_820_MONOMER_3776 or MetaCyc_GHSL_820_MONOMER_3777 or MetaCyc_GHSL_820_MONOMER_3778 or MetaCyc_GHSL_820_MONOMER_3779 or MetaCyc_GHSL_820_MONOMER_3780 or MetaCyc_GHSL_820_MONOMER_3781 or MetaCyc_GHSL_820_MONOMER_3782 or MetaCyc_GHSL_820_MONOMER_3783 or MetaCyc_GHSL_820_MONOMER_3784 or MetaCyc_GHSL_820_MONOMER_3785 or MetaCyc_GHSL_820_MONOMER_3786 or MetaCyc_GHSL_820_MONOMER_3787 or MetaCyc_GHSL_820_MONOMER_3788 or MetaCyc_GHSL_820_MONOMER_3789 or MetaCyc_GHSL_820_MONOMER_3790 or MetaCyc_GHSL_820_MONOMER_3791 or MetaCyc_GHSL_820_MONOMER_3792 or MetaCyc_GHSL_820_MONOMER_3793 or MetaCyc_GHSL_820_MONOMER_3794 or MetaCyc_GHSL_820_MONOMER_3795 or MetaCyc_GHSL_820_MONOMER_3796 or MetaCyc_GHSL_820_MONOMER_3797 or MetaCyc_GHSL_820_MONOMER_3798 or MetaCyc_GHSL_820_MONOMER_3799 or MetaCyc_GHSL_820_MONOMER_3800 or MetaCyc_GHSL_820_MONOMER_3801 or MetaCyc_GHSL_820_MONOMER_3802 or MetaCyc_GHSL_820_MONOMER_3803 or MetaCyc_GHSL_820_MONOMER_3804 or MetaCyc_GHSL_820_MONOMER_3805 or MetaCyc_GHSL_820_MONOMER_3806 or MetaCyc_GHSL_820_MONOMER_3807 or MetaCyc_GHSL_820_MONOMER_3808 or MetaCyc_GHSL_820_MONOMER_3809 or MetaCyc_GHSL_820_MONOMER_3810 or MetaCyc_GHSL_820_MONOMER_3811 or MetaCyc_GHSL_820_MONOMER_3812 or MetaCyc_GHSL_820_MONOMER_3813 or MetaCyc_GHSL_820_MONOMER_3814 or MetaCyc_GHSL_820_MONOMER_3815 or MetaCyc_GHSL_820_MONOMER_3816 or MetaCyc_GHSL_820_MONOMER_3817 or MetaCyc_GHSL_820_MONOMER_3818 or MetaCyc_GHSL_820_MONOMER_3819 or MetaCyc_GHSL_820_MONOMER_3820 or MetaCyc_GHSL_820_MONOMER_3821 or MetaCyc_GHSL_820_MONOMER_3822 or MetaCyc_GHSL_820_MONOMER_3823 or MetaCyc_GHSL_820_MONOMER_3824 or MetaCyc_GHSL_820_MONOMER_3825 or MetaCyc_GHSL_820_MONOMER_3826 or MetaCyc_GHSL_820_MONOMER_3827 or MetaCyc_GHSL_820_MONOMER_3828 or MetaCyc_GHSL_820_MONOMER_3829 or MetaCyc_GHSL_820_MONOMER_3830 or MetaCyc_GHSL_820_MONOMER_3831 or MetaCyc_GHSL_820_MONOMER_3832 or MetaCyc_GHSL_820_MONOMER_3833 or MetaCyc_GHSL_820_MONOMER_3834 or MetaCyc_GHSL_820_MONOMER_3835 or MetaCyc_GHSL_820_MONOMER_3836 or MetaCyc_GHSL_820_MONOMER_3837 or MetaCyc_GHSL_820_MONOMER_3838 or MetaCyc_GHSL_820_MONOMER_3839 or MetaCyc_GHSL_820_MONOMER_3840 or MetaCyc_GHSL_820_MONOMER_3841 or MetaCyc_GHSL_820_MONOMER_3842 or MetaCyc_GHSL_820_MONOMER_3843 or MetaCyc_GHSL_820_MONOMER_3844 or MetaCyc_GHSL_820_MONOMER_3845 or MetaCyc_GHSL_820_MONOMER_3846 or MetaCyc_GHSL_820_MONOMER_3847 or MetaCyc_GHSL_820_MONOMER_3848 or MetaCyc_GHSL_820_MONOMER_3849 or MetaCyc_GHSL_820_MONOMER_3850 or MetaCyc_GHSL_820_MONOMER_3851 or MetaCyc_GHSL_820_MONOMER_3852 or MetaCyc_GHSL_820_MONOMER_3853 or MetaCyc_GHSL_820_MONOMER_3854 or MetaCyc_GHSL_820_MONOMER_3855 or MetaCyc_GHSL_820_MONOMER_3856 or MetaCyc_GHSL_820_MONOMER_3857 or MetaCyc_GHSL_820_MONOMER_3858 or MetaCyc_GHSL_820_MONOMER_3859 or MetaCyc_GHSL_820_MONOMER_3860 or MetaCyc_GHSL_820_MONOMER_3861 or MetaCyc_GHSL_820_MONOMER_3862 or MetaCyc_GHSL_820_MONOMER_3863 or MetaCyc_GHSL_820_MONOMER_3864 or MetaCyc_GHSL_820_MONOMER_3865 or MetaCyc_GHSL_820_MONOMER_3866 or MetaCyc_GHSL_820_MONOMER_3867 or MetaCyc_GHSL_820_MONOMER_3868 or MetaCyc_GHSL_820_MONOMER_3869 or MetaCyc_GHSL_820_MONOMER_3870 or MetaCyc_GHSL_820_MONOMER_3871 or MetaCyc_GHSL_820_MONOMER_3872 or MetaCyc_GHSL_820_MONOMER_3873 or MetaCyc_GHSL_820_MONOMER_3874 or MetaCyc_GHSL_820_MONOMER_3875 or MetaCyc_GHSL_820_MONOMER_3876 or MetaCyc_GHSL_820_MONOMER_3877 or MetaCyc_GHSL_820_MONOMER_3878 or MetaCyc_GHSL_820_MONOMER_3879 or MetaCyc_GHSL_820_MONOMER_3880 or MetaCyc_GHSL_820_MONOMER_3881 or MetaCyc_GHSL_820_MONOMER_3882 or MetaCyc_GHSL_820_MONOMER_3883 or MetaCyc_GHSL_820_MONOMER_3884 or MetaCyc_GHSL_820_MONOMER_3885 or MetaCyc_GHSL_820_MONOMER_3886 or MetaCyc_GHSL_820_MONOMER_3887 or MetaCyc_GHSL_820_MONOMER_3888 or MetaCyc_GHSL_820_MONOMER_3889 or MetaCyc_GHSL_820_MONOMER_3890 or MetaCyc_GHSL_820_MONOMER_3891 or MetaCyc_GHSL_820_MONOMER_3892 or MetaCyc_GHSL_820_MONOMER_3893 or MetaCyc_GHSL_820_MONOMER_3894 or MetaCyc_GHSL_820_MONOMER_3895 or MetaCyc_GHSL_820_MONOMER_3896 or MetaCyc_GHSL_820_MONOMER_3897 or MetaCyc_GHSL_820_MONOMER_3898 or MetaCyc_GHSL_820_MONOMER_3899 or MetaCyc_GHSL_820_MONOMER_3900 or MetaCyc_GHSL_820_MONOMER_3901 or MetaCyc_GHSL_820_MONOMER_3902 or MetaCyc_GHSL_820_MONOMER_3903 or MetaCyc_GHSL_820_MONOMER_3904 or MetaCyc_GHSL_820_MONOMER_3905 or MetaCyc_GHSL_820_MONOMER_3906 or MetaCyc_GHSL_820_MONOMER_3907 or MetaCyc_GHSL_820_MONOMER_3908 or MetaCyc_GHSL_820_MONOMER_3909 or MetaCyc_GHSL_820_MONOMER_3910 or MetaCyc_GHSL_820_MONOMER_3911 or MetaCyc_GHSL_820_MONOMER_3912 or MetaCyc_GHSL_820_MONOMER_3913 or MetaCyc_GHSL_820_MONOMER_3914 or MetaCyc_GHSL_820_MONOMER_3915 or MetaCyc_GHSL_820_MONOMER_3916 or MetaCyc_GHSL_820_MONOMER_3917 or MetaCyc_GHSL_820_MONOMER_3918 or MetaCyc_GHSL_820_MONOMER_3919 or MetaCyc_GHSL_820_MONOMER_3920 or MetaCyc_GHSL_820_MONOMER_3921 or MetaCyc_GHSL_820_MONOMER_3922 or MetaCyc_GHSL_820_MONOMER_3923 or MetaCyc_GHSL_820_MONOMER_3924 or MetaCyc_GHSL_820_MONOMER_3925 or MetaCyc_GHSL_820_MONOMER_3926 or MetaCyc_GHSL_820_MONOMER_3927 or MetaCyc_GHSL_820_MONOMER_3928 or MetaCyc_GHSL_820_MONOMER_3929 or MetaCyc_GHSL_820_MONOMER_3930 or MetaCyc_GHSL_820_MONOMER_3931 or MetaCyc_GHSL_820_MONOMER_3932 or MetaCyc_GHSL_820_MONOMER_3933 or MetaCyc_GHSL_820_MONOMER_3934 or MetaCyc_GHSL_820_MONOMER_3935 or MetaCyc_GHSL_820_MONOMER_3936 or MetaCyc_GHSL_820_MONOMER_3937 or MetaCyc_GHSL_820_MONOMER_3938 or MetaCyc_GHSL_820_MONOMER_3939 or MetaCyc_GHSL_820_MONOMER_3940 or MetaCyc_GHSL_820_MONOMER_3941 or MetaCyc_GHSL_820_MONOMER_3942 or MetaCyc_GHSL_820_MONOMER_3943 or MetaCyc_GHSL_820_MONOMER_3944 or MetaCyc_GHSL_820_MONOMER_3945 or MetaCyc_GHSL_820_MONOMER_3946 or MetaCyc_GHSL_820_MONOMER_3947 or MetaCyc_GHSL_820_MONOMER_3948 or MetaCyc_GHSL_820_MONOMER_3949 or MetaCyc_GHSL_820_MONOMER_3950 or MetaCyc_GHSL_820_MONOMER_3951 or MetaCyc_GHSL_820_MONOMER_3952 or MetaCyc_GHSL_820_MONOMER_3953 or MetaCyc_GHSL_820_MONOMER_3954 or MetaCyc_GHSL_820_MONOMER_3955 or MetaCyc_GHSL_820_MONOMER_3956 or MetaCyc_GHSL_820_MONOMER_3957 or MetaCyc_GHSL_820_MONOMER_3958 or MetaCyc_GHSL_820_MONOMER_3959 or MetaCyc_GHSL_820_MONOMER_3960 or MetaCyc_GHSL_820_MONOMER_3961 or MetaCyc_GHSL_820_MONOMER_3962 or MetaCyc_GHSL_820_MONOMER_3963 or MetaCyc_GHSL_820_MONOMER_3964 or MetaCyc_GHSL_820_MONOMER_3965 or MetaCyc_GHSL_820_MONOMER_3966 or MetaCyc_GHSL_820_MONOMER_3967 or MetaCyc_GHSL_820_MONOMER_3968 or MetaCyc_GHSL_820_MONOMER_3969 or MetaCyc_GHSL_820_MONOMER_3970 or MetaCyc_GHSL_820_MONOMER_3971 or MetaCyc_GHSL_820_MONOMER_3972 or MetaCyc_GHSL_820_MONOMER_3973 or MetaCyc_GHSL_820_MONOMER_3974 or MetaCyc_GHSL_820_MONOMER_3975 or MetaCyc_GHSL_820_MONOMER_3976 or MetaCyc_GHSL_820_MONOMER_3977 or MetaCyc_GHSL_820_MONOMER_3978 or MetaCyc_GHSL_820_MONOMER_3979 or MetaCyc_GHSL_820_MONOMER_3980 or MetaCyc_GHSL_820_MONOMER_3981 or MetaCyc_GHSL_820_MONOMER_3982 or MetaCyc_GHSL_820_MONOMER_3983 or MetaCyc_GHSL_820_MONOMER_3984 or MetaCyc_GHSL_820_MONOMER_3985 or MetaCyc_GHSL_820_MONOMER_3986 or MetaCyc_GHSL_820_MONOMER_3987 or MetaCyc_GHSL_820_MONOMER_3988 or MetaCyc_GHSL_820_MONOMER_3989 or MetaCyc_GHSL_820_MONOMER_3990 or MetaCyc_GHSL_820_MONOMER_3991 or MetaCyc_GHSL_820_MONOMER_3992 or MetaCyc_GHSL_820_MONOMER_3993 or MetaCyc_GHSL_820_MONOMER_3994 or MetaCyc_GHSL_820_MONOMER_3995 or MetaCyc_GHSL_820_MONOMER_3996 or MetaCyc_GHSL_820_MONOMER_3997 or MetaCyc_GHSL_820_MONOMER_3998 or MetaCyc_GHSL_820_MONOMER_3999 or MetaCyc_GHSL_820_MONOMER_4000 or MetaCyc_GHSL_820_MONOMER_4001 or MetaCyc_GHSL_820_MONOMER_4002 or MetaCyc_GHSL_820_MONOMER_4003 or MetaCyc_GHSL_820_MONOMER_4004 or MetaCyc_GHSL_820_MONOMER_4005 or MetaCyc_GHSL_820_MONOMER_4006 or MetaCyc_GHSL_820_MONOMER_4007 or MetaCyc_GHSL_820_MONOMER_4008 or MetaCyc_GHSL_820_MONOMER_4009 or MetaCyc_GHSL_820_MONOMER_4010 or MetaCyc_GHSL_820_MONOMER_4011 or MetaCyc_GHSL_820_MONOMER_4012 or MetaCyc_GHSL_820_MONOMER_4013 or MetaCyc_GHSL_820_MONOMER_4014 or MetaCyc_GHSL_820_MONOMER_4015 or MetaCyc_GHSL_820_MONOMER_4016 or MetaCyc_GHSL_820_MONOMER_4017 or MetaCyc_GHSL_820_MONOMER_4018 or MetaCyc_GHSL_820_MONOMER_4019 or MetaCyc_GHSL_820_MONOMER_4020 or MetaCyc_GHSL_820_MONOMER_4021 or MetaCyc_GHSL_820_MONOMER_4022 or MetaCyc_GHSL_820_MONOMER_4023 or MetaCyc_GHSL_820_MONOMER_4024 or MetaCyc_GHSL_820_MONOMER_4025 or MetaCyc_GHSL_820_MONOMER_4026 or MetaCyc_GHSL_820_MONOMER_4027 or MetaCyc_GHSL_820_MONOMER_4028 or MetaCyc_GHSL_820_MONOMER_4029 or MetaCyc_GHSL_820_MONOMER_4030 or MetaCyc_GHSL_820_MONOMER_4031 or MetaCyc_GHSL_820_MONOMER_4032 or MetaCyc_GHSL_820_MONOMER_4033 or MetaCyc_GHSL_820_MONOMER_4034 or MetaCyc_GHSL_820_MONOMER_4035 or MetaCyc_GHSL_820_MONOMER_4036 or MetaCyc_GHSL_820_MONOMER_4037 or MetaCyc_GHSL_820_MONOMER_4038 or MetaCyc_GHSL_820_MONOMER_4039 or MetaCyc_GHSL_820_MONOMER_4040 or MetaCyc_GHSL_820_MONOMER_4041 or MetaCyc_GHSL_820_MONOMER_4042 or MetaCyc_GHSL_820_MONOMER_4043 or MetaCyc_GHSL_820_MONOMER_4044 or MetaCyc_GHSL_820_MONOMER_4045 or MetaCyc_GHSL_820_MONOMER_4046 or MetaCyc_GHSL_820_MONOMER_4047 or MetaCyc_GHSL_820_MONOMER_4048 or MetaCyc_GHSL_820_MONOMER_4049 or MetaCyc_GHSL_820_MONOMER_4050 or MetaCyc_GHSL_820_MONOMER_4051 or MetaCyc_GHSL_820_MONOMER_4052 or MetaCyc_GHSL_820_MONOMER_4053 or MetaCyc_GHSL_820_MONOMER_4054 or MetaCyc_GHSL_820_MONOMER_4055 or MetaCyc_GHSL_820_MONOMER_4056 or MetaCyc_GHSL_820_MONOMER_4057 or MetaCyc_GHSL_820_MONOMER_4058 or MetaCyc_GHSL_820_MONOMER_4059 or MetaCyc_GHSL_820_MONOMER_4060 or MetaCyc_GHSL_820_MONOMER_4061 or MetaCyc_GHSL_820_MONOMER_4062 or MetaCyc_GHSL_820_MONOMER_4063 or MetaCyc_GHSL_820_MONOMER_4064 or MetaCyc_GHSL_820_MONOMER_4065 or MetaCyc_GHSL_820_MONOMER_4066 or MetaCyc_GHSL_820_MONOMER_4067 or MetaCyc_GHSL_820_MONOMER_4068 or MetaCyc_GHSL_820_MONOMER_4069 or MetaCyc_GHSL_820_MONOMER_4070 or MetaCyc_GHSL_820_MONOMER_4071 or MetaCyc_GHSL_820_MONOMER_4072 or MetaCyc_GHSL_820_MONOMER_4073 or MetaCyc_GHSL_820_MONOMER_4074 or MetaCyc_GHSL_820_MONOMER_4075 or MetaCyc_GHSL_820_MONOMER_4076 or MetaCyc_GHSL_820_MONOMER_4077 or MetaCyc_GHSL_820_MONOMER_4078 or MetaCyc_GHSL_820_MONOMER_4079 or MetaCyc_GHSL_820_MONOMER_4080 or MetaCyc_GHSL_820_MONOMER_4081 or MetaCyc_GHSL_820_MONOMER_4082 or MetaCyc_GHSL_820_MONOMER_4083 or MetaCyc_GHSL_820_MONOMER_4084 or MetaCyc_GHSL_820_MONOMER_4085 or MetaCyc_GHSL_820_MONOMER_4086 or MetaCyc_GHSL_820_MONOMER_4087 or MetaCyc_GHSL_820_MONOMER_4088 or MetaCyc_GHSL_820_MONOMER_4089 or MetaCyc_GHSL_820_MONOMER_4090 or MetaCyc_GHSL_820_MONOMER_4091 or MetaCyc_GHSL_820_MONOMER_4092 or MetaCyc_GHSL_820_MONOMER_4093 or MetaCyc_GHSL_820_MONOMER_4094 or MetaCyc_GHSL_820_MONOMER_4095 or MetaCyc_GHSL_820_MONOMER_4096 or MetaCyc_GHSL_820_MONOMER_4097 or MetaCyc_GHSL_820_MONOMER_4098 or MetaCyc_GHSL_820_MONOMER_4099 or MetaCyc_GHSL_820_MONOMER_4100 or MetaCyc_GHSL_820_MONOMER_4101 or MetaCyc_GHSL_820_MONOMER_4102 or MetaCyc_GHSL_820_MONOMER_4103 or MetaCyc_GHSL_820_MONOMER_4104 or MetaCyc_GHSL_820_MONOMER_4105 or MetaCyc_GHSL_820_MONOMER_4106 or MetaCyc_GHSL_820_MONOMER_4107 or MetaCyc_GHSL_820_MONOMER_4108 or MetaCyc_GHSL_820_MONOMER_4109 or MetaCyc_GHSL_820_MONOMER_4110 or MetaCyc_GHSL_820_MONOMER_4111 or MetaCyc_GHSL_820_MONOMER_4112 or MetaCyc_GHSL_820_MONOMER_4113 or MetaCyc_GHSL_820_MONOMER_4114 or MetaCyc_GHSL_820_MONOMER_4115 or MetaCyc_GHSL_820_MONOMER_4116 or MetaCyc_GHSL_820_MONOMER_4117 or MetaCyc_GHSL_820_MONOMER_4118 or MetaCyc_GHSL_820_MONOMER_4119 or MetaCyc_GHSL_820_MONOMER_4120 or MetaCyc_GHSL_820_MONOMER_4121 or MetaCyc_GHSL_820_MONOMER_4122 or MetaCyc_GHSL_820_MONOMER_4123 or MetaCyc_GHSL_820_MONOMER_4124 or MetaCyc_GHSL_820_MONOMER_4125 or MetaCyc_GHSL_820_MONOMER_4126 or MetaCyc_GHSL_820_MONOMER_4127 or MetaCyc_GHSL_820_MONOMER_4128 or MetaCyc_GHSL_820_MONOMER_4129 or MetaCyc_GHSL_820_MONOMER_4130 or MetaCyc_GHSL_820_MONOMER_4131 or MetaCyc_GHSL_820_MONOMER_4132 or MetaCyc_GHSL_820_MONOMER_4133 or MetaCyc_GHSL_820_MONOMER_4134 or MetaCyc_GHSL_820_MONOMER_4135 or MetaCyc_GHSL_820_MONOMER_4136 or MetaCyc_GHSL_820_MONOMER_4137 or MetaCyc_GHSL_820_MONOMER_4138 or MetaCyc_GHSL_820_MONOMER_4139 or MetaCyc_GHSL_820_MONOMER_4140 or MetaCyc_GHSL_820_MONOMER_4141 or MetaCyc_GHSL_820_MONOMER_4142 or MetaCyc_GHSL_820_MONOMER_4143 or MetaCyc_GHSL_820_MONOMER_4144 or MetaCyc_GHSL_820_MONOMER_4145 or MetaCyc_GHSL_820_MONOMER_4146 or MetaCyc_GHSL_820_MONOMER_4147 or MetaCyc_GHSL_820_MONOMER_4148 or MetaCyc_GHSL_820_MONOMER_4149 or MetaCyc_GHSL_820_MONOMER_4150 or MetaCyc_GHSL_820_MONOMER_4151 or MetaCyc_GHSL_820_MONOMER_4152 or MetaCyc_GHSL_820_MONOMER_4153 or MetaCyc_GHSL_820_MONOMER_4154 or MetaCyc_GHSL_820_MONOMER_4155 or MetaCyc_GHSL_820_MONOMER_4156 or MetaCyc_GHSL_820_MONOMER_4157 or MetaCyc_GHSL_820_MONOMER_4158 or MetaCyc_GHSL_820_MONOMER_4159 or MetaCyc_GHSL_820_MONOMER_4160 or MetaCyc_GHSL_820_MONOMER_4161 or MetaCyc_GHSL_820_MONOMER_4162 or MetaCyc_GHSL_820_MONOMER_4163 or MetaCyc_GHSL_820_MONOMER_4164 or MetaCyc_GHSL_820_MONOMER_4165 or MetaCyc_GHSL_820_MONOMER_4166 or MetaCyc_GHSL_820_MONOMER_4167 or MetaCyc_GHSL_820_MONOMER_4168 or MetaCyc_GHSL_820_MONOMER_4169 or MetaCyc_GHSL_820_MONOMER_4170 or MetaCyc_GHSL_820_MONOMER_4171 or MetaCyc_GHSL_820_MONOMER_4172 or MetaCyc_GHSL_820_MONOMER_4173 or MetaCyc_GHSL_820_MONOMER_4174 or MetaCyc_GHSL_820_MONOMER_4175 or MetaCyc_GHSL_820_MONOMER_4176 or MetaCyc_GHSL_820_MONOMER_4177 or MetaCyc_GHSL_820_MONOMER_4178 or MetaCyc_GHSL_820_MONOMER_4179 or MetaCyc_GHSL_820_MONOMER_4180 or MetaCyc_GHSL_820_MONOMER_4181 or MetaCyc_GHSL_820_MONOMER_4182 or MetaCyc_GHSL_820_MONOMER_4183 or MetaCyc_GHSL_820_MONOMER_4184 or MetaCyc_GHSL_820_MONOMER_4185 or MetaCyc_GHSL_820_MONOMER_4186 or MetaCyc_GHSL_820_MONOMER_4187 or MetaCyc_GHSL_820_MONOMER_4188 or MetaCyc_GHSL_820_MONOMER_4189 or MetaCyc_GHSL_820_MONOMER_4190 or MetaCyc_GHSL_820_MONOMER_4191 or MetaCyc_GHSL_820_MONOMER_4192 or MetaCyc_GHSL_820_MONOMER_4193 or MetaCyc_GHSL_820_MONOMER_4194 or MetaCyc_GHSL_820_MONOMER_4195 or MetaCyc_GHSL_820_MONOMER_4196 or MetaCyc_GHSL_820_MONOMER_4197 or MetaCyc_GHSL_820_MONOMER_4198 or MetaCyc_GHSL_820_MONOMER_4199 or MetaCyc_GHSL_820_MONOMER_4200 or MetaCyc_GHSL_820_MONOMER_4201 or MetaCyc_GHSL_820_MONOMER_4202 or MetaCyc_GHSL_820_MONOMER_4203 or MetaCyc_GHSL_820_MONOMER_4204 or MetaCyc_GHSL_820_MONOMER_4205 or MetaCyc_GHSL_820_MONOMER_4206 or MetaCyc_GHSL_820_MONOMER_4207 or MetaCyc_GHSL_820_MONOMER_4208 or MetaCyc_GHSL_820_MONOMER_4209 or MetaCyc_GHSL_820_MONOMER_4210 or MetaCyc_GHSL_820_MONOMER_4211 or MetaCyc_GHSL_820_MONOMER_4212 or MetaCyc_GHSL_820_MONOMER_4213 or MetaCyc_GHSL_820_MONOMER_4214 or MetaCyc_GHSL_820_MONOMER_4215 or MetaCyc_GHSL_820_MONOMER_4216 or MetaCyc_GHSL_820_MONOMER_4217 or MetaCyc_GHSL_820_MONOMER_4218 or MetaCyc_GHSL_820_MONOMER_4219 or MetaCyc_GHSL_820_MONOMER_4220 or MetaCyc_GHSL_820_MONOMER_4221 or MetaCyc_GHSL_820_MONOMER_4222 or MetaCyc_GHSL_820_MONOMER_4223 or MetaCyc_GHSL_820_MONOMER_4224 or MetaCyc_GHSL_820_MONOMER_4225 or MetaCyc_GHSL_820_MONOMER_4226 or MetaCyc_GHSL_820_MONOMER_4227 or MetaCyc_GHSL_820_MONOMER_4228 or MetaCyc_GHSL_820_MONOMER_4229 or MetaCyc_GHSL_820_MONOMER_4230 or MetaCyc_GHSL_820_MONOMER_4231 or MetaCyc_GHSL_820_MONOMER_4232 or MetaCyc_GHSL_820_MONOMER_4233 or MetaCyc_GHSL_820_MONOMER_4234 or MetaCyc_GHSL_820_MONOMER_4235 or MetaCyc_GHSL_820_MONOMER_4236 or MetaCyc_GHSL_820_MONOMER_4237 or MetaCyc_GHSL_820_MONOMER_4238 or MetaCyc_GHSL_820_MONOMER_4239 or MetaCyc_GHSL_820_MONOMER_4240 or MetaCyc_GHSL_820_MONOMER_4241 or MetaCyc_GHSL_820_MONOMER_4242 or MetaCyc_GHSL_820_MONOMER_4243 or MetaCyc_GHSL_820_MONOMER_4244 or MetaCyc_GHSL_820_MONOMER_4245 or MetaCyc_GHSL_820_MONOMER_4246 or MetaCyc_GHSL_820_MONOMER_4247 or MetaCyc_GHSL_820_MONOMER_4248 or MetaCyc_GHSL_820_MONOMER_4249 or MetaCyc_GHSL_820_MONOMER_4250 or MetaCyc_GHSL_820_MONOMER_4251 or MetaCyc_GHSL_820_MONOMER_4252 or MetaCyc_GHSL_820_MONOMER_4253 or MetaCyc_GHSL_820_MONOMER_4254 or MetaCyc_GHSL_820_MONOMER_4255 or MetaCyc_GHSL_820_MONOMER_4256 or MetaCyc_GHSL_820_MONOMER_4257 or MetaCyc_GHSL_820_MONOMER_4258 or MetaCyc_GHSL_820_MONOMER_4259 or MetaCyc_GHSL_820_MONOMER_4260 or MetaCyc_GHSL_820_MONOMER_4261 or MetaCyc_GHSL_820_MONOMER_4262 or MetaCyc_GHSL_820_MONOMER_4263 or MetaCyc_GHSL_820_MONOMER_4264 or MetaCyc_GHSL_820_MONOMER_4265 or MetaCyc_GHSL_820_MONOMER_4266 or MetaCyc_GHSL_820_MONOMER_4267 or MetaCyc_GHSL_820_MONOMER_4268 or MetaCyc_GHSL_820_MONOMER_4269 or MetaCyc_GHSL_820_MONOMER_4270 or MetaCyc_GHSL_820_MONOMER_4271 or MetaCyc_GHSL_820_MONOMER_4272 or MetaCyc_GHSL_820_MONOMER_4273 or MetaCyc_GHSL_820_MONOMER_4274 or MetaCyc_GHSL_820_MONOMER_4275 or MetaCyc_GHSL_820_MONOMER_4276 or MetaCyc_GHSL_820_MONOMER_4277 or MetaCyc_GHSL_820_MONOMER_4278 or MetaCyc_GHSL_820_MONOMER_4279 or MetaCyc_GHSL_820_MONOMER_4280 or MetaCyc_GHSL_820_MONOMER_4281 or MetaCyc_GHSL_820_MONOMER_4282 or MetaCyc_GHSL_820_MONOMER_4283 or MetaCyc_GHSL_820_MONOMER_4284 or MetaCyc_GHSL_820_MONOMER_4285 or MetaCyc_GHSL_820_MONOMER_4286 or MetaCyc_GHSL_820_MONOMER_4287 or MetaCyc_GHSL_820_MONOMER_4288 or MetaCyc_GHSL_820_MONOMER_4289 or MetaCyc_GHSL_820_MONOMER_4290 or MetaCyc_GHSL_820_MONOMER_4291 or MetaCyc_GHSL_820_MONOMER_4292 or MetaCyc_GHSL_820_MONOMER_4293 or MetaCyc_GHSL_820_MONOMER_4294 or MetaCyc_GHSL_820_MONOMER_4295 or MetaCyc_GHSL_820_MONOMER_4296 or MetaCyc_GHSL_820_MONOMER_4297 or MetaCyc_GHSL_820_MONOMER_4298 or MetaCyc_GHSL_820_MONOMER_4299 or MetaCyc_GHSL_820_MONOMER_4300 or MetaCyc_GHSL_820_MONOMER_4301 or MetaCyc_GHSL_820_MONOMER_4302 or MetaCyc_GHSL_820_MONOMER_4303 or MetaCyc_GHSL_820_MONOMER_4304 or MetaCyc_GHSL_820_MONOMER_4305 or MetaCyc_GHSL_820_MONOMER_4306 or MetaCyc_GHSL_820_MONOMER_4307 or MetaCyc_GHSL_820_MONOMER_4308 or MetaCyc_GHSL_820_MONOMER_4309 or MetaCyc_GHSL_820_MONOMER_4310 or MetaCyc_GHSL_820_MONOMER_4311 or MetaCyc_GHSL_820_MONOMER_4312 or MetaCyc_GHSL_820_MONOMER_4313 or MetaCyc_GHSL_820_MONOMER_4314 or MetaCyc_GHSL_820_MONOMER_4315 or MetaCyc_GHSL_820_MONOMER_4316 or MetaCyc_GHSL_820_MONOMER_4317 or MetaCyc_GHSL_820_MONOMER_4318 or MetaCyc_GHSL_820_MONOMER_4319 or MetaCyc_GHSL_820_MONOMER_4320 or MetaCyc_GHSL_820_MONOMER_4321 or MetaCyc_GHSL_820_MONOMER_4322 or MetaCyc_GHSL_820_MONOMER_4323 or MetaCyc_GHSL_820_MONOMER_4324 or MetaCyc_GHSL_820_MONOMER_4325 or MetaCyc_GHSL_820_MONOMER_4326 or MetaCyc_GHSL_820_MONOMER_4327 or MetaCyc_GHSL_820_MONOMER_4328 or MetaCyc_GHSL_820_MONOMER_4329 or MetaCyc_GHSL_820_MONOMER_4330 or MetaCyc_GHSL_820_MONOMER_4331 or MetaCyc_GHSL_820_MONOMER_4332 or MetaCyc_GHSL_820_MONOMER_4333 or MetaCyc_GHSL_820_MONOMER_4334 or MetaCyc_GHSL_820_MONOMER_4335 or MetaCyc_GHSL_820_MONOMER_4336 or MetaCyc_GHSL_820_MONOMER_4337 or MetaCyc_GHSL_820_MONOMER_4338 or MetaCyc_GHSL_820_MONOMER_4339 or MetaCyc_GHSL_820_MONOMER_4340 or MetaCyc_GHSL_820_MONOMER_4341 or MetaCyc_GHSL_820_MONOMER_4342 or MetaCyc_GHSL_820_MONOMER_4343 or MetaCyc_GHSL_820_MONOMER_4344 or MetaCyc_GHSL_820_MONOMER_4345 or MetaCyc_GHSL_820_MONOMER_4346 or MetaCyc_GHSL_820_MONOMER_4347 or MetaCyc_GHSL_820_MONOMER_4348 or MetaCyc_GHSL_820_MONOMER_4349 or MetaCyc_GHSL_820_MONOMER_4350 or MetaCyc_GHSL_820_MONOMER_4351 or MetaCyc_GHSL_820_MONOMER_4352 or MetaCyc_GHSL_820_MONOMER_4353 or MetaCyc_GHSL_820_MONOMER_4354